Aminosugar metabolism in Haemophilus influenzae R2846
Subsystem of AGORA 1.03 Haemophilus influenzae R2846, a genome-scale metabolic model of Haemophilus influenzae R2846. It holds 11 reactions and 11 genes.

1. N-Acetylneuraminate lyase (ACNML), EC 4.1.3.3
   N-acetylneuraminate => N-acetyl-D-mannosamine + pyruvate  (cytosol)
   Genes: g.545.peg.1166 or g.545.peg.1166

2. N-Acetyl-D-Mannosamine Kinase (AMANK), EC 2.7.1.60
   N-acetyl-D-mannosamine + ATP => N-acetyl-D-mannosamine 6-phosphate(2-) + ADP + H+  (cytosol)
   Genes: g.545.peg.1059

3. N-acetylmannosamine 6-phosphate epimerase (AMANAPEr), EC 5.1.3.9
   N-acetyl-D-mannosamine 6-phosphate(2-) <=> N-acetyl-D-glucosamine 6-phosphate(2-)  (cytosol)
   Genes: g.545.peg.1146

4. N-Acetylglucosamine-6-Phosphate Deacetylase (AGDC), EC 3.5.1.25
   N-acetyl-D-glucosamine 6-phosphate(2-) + H2O => acetate + D-Glucosamine 6-phosphate  (cytosol)
   Genes: g.545.peg.1219

5. Glucosamine-6-Phosphate Deaminase (G6PDA), EC 3.5.99.6
   D-Glucosamine 6-phosphate + H2O => D-Fructose 6-phosphate + Ammonium  (cytosol)
   Genes: g.545.peg.1239

6. Glutamine-Fructose-6-Phosphate Transaminase (GF6PTA), EC 2.6.1.16
   D-Fructose 6-phosphate + L-glutamine => D-Glucosamine 6-phosphate + L-glutamate(1-)  (cytosol)
   Genes: 262727.1.peg.602

7. CMP Sialic Acid Synthase (CMPSAS)
   N-acetylneuraminate + CTP => CMP-N-acetyl-beta-neuraminate(2-) + Diphosphate  (cytosol)
   Genes: g.545.peg.1105

8. UDP-N-Acetylglucosamine Diphosphorylase (UAGDP), EC 2.7.7.23
   N-Acetyl-D-glucosamine 1-phosphate + H+ + UTP => Diphosphate + UDP-N-acetyl-alpha-D-glucosamine(2-)  (cytosol)
   Genes: 262727.1.peg.1720

9. UDP-N-Acetylglucosamine 4-Epimerase (UAG4E), EC 5.1.3.2, 5.1.3.7
   UDP-N-acetyl-alpha-D-glucosamine(2-) <=> UDP-N-acetyl-D-galactosamine(2-)  (cytosol)
   Genes: g.545.peg.434

10. UDP-N-acetylglucosamine acyltransferase (UAGAAT), EC 2.3.1.129
   (R)-3-Hydroxytetradecanoyl-[acyl-carrier protein] + UDP-N-acetyl-alpha-D-glucosamine(2-) <=> acyl carrier protein + UDP-3-O-(3-hydroxytetradecanoyl)-N-acetylglucosamine  (cytosol)
   Genes: g.545.peg.109

11. UDP-N-acetylglucosamine 1-carboxyvinyltransferase (EC 2.5.1.7) (UAGCVT_r)
   Phosphoenolpyruvate + UDP-N-acetyl-alpha-D-glucosamine(2-) <=> phosphate + UDP-N-acetyl-3-O-(1-carboxyvinyl)-D-glucosamine  (cytosol)
   Genes: g.545.peg.110

Genes: g.545.peg.1166, g.545.peg.1219, g.545.peg.1146, g.545.peg.1059, g.545.peg.1105, g.545.peg.1239, 262727.1.peg.602, g.545.peg.434, g.545.peg.109, g.545.peg.110, 262727.1.peg.1720